Thiamine metabolism in Lachnospira eligens
Subsystem of 39485.0 (lanl/friendlyNets), a genome-scale metabolic model of Lachnospira eligens. It holds 8 reactions and 7 genes.
The model file names no subsystems; reactions are grouped by the subsystem or pathway that their identifiers have in BiGG, VMH, KEGG or MetaCyc, so a group may be only a fragment of its pathway.

reaction | equation | compartment | EC | gene rule | PMID
rxn02484_c0: ATP:4-amino-5-hydroxymethyl-2-methylpyrimidine 5-phosphotransferase | Toxopyrimidine + ATP → 4-Amino-5-phosphomethyl-2-methylpyrimidine + ADP + H+ | cytosol | 2.7.1.49 | UEA98534.1 | -
rxn03108_c0: ATP:4-amino-2-methyl-5-phosphomethylpyrimidine phosphotransferase | ATP + H+ + 4-Amino-5-phosphomethyl-2-methylpyrimidine → ADP + 4-Amino-2-methyl-5-diphosphomethylpyrimidine | cytosol | 2.7.4.7 | UEA98534.1 | -
rxn02305_c0: 2-methyl-4-amino-5-hydroxymethylpyrimidine-diphosphate:4-methyl-5-(2-phosphoethyl)-thiazole 2-methyl-4-aminopyridine-5-methenyltransferase | 4-Methyl-5--2-phosphoethyl-thiazole + 4-Amino-2-methyl-5-diphosphomethylpyrimidine → Thiamine phosphate + PPi | cytosol | 2.5.1.3 | UEA96799.1 | -
rxn23042_c0: thiamine-phosphate diphosphorylase | 2 H+ + 4-Amino-2-methyl-5-diphosphomethylpyrimidine + 2-(2-Carboxy-4-methylthiazol-5-yl)ethyl phosphate → CO2 + PPi + Thiamine phosphate | cytosol | 2.5.1.3 | UEA96799.1 | -
rxn20643_c0: thiC (gene name) | S-Adenosyl-L-methionine + AIR ⇌ CO + 5'-Deoxyadenosine + Formate + L-Methionine + H+ + 4-Amino-5-phosphomethyl-2-methylpyrimidine | cytosol | 4.1.99.17 | UEA97312.1 | -
rxn00440_c0: ATP:thiamine diphosphotransferase | Thiamin + ATP → TPP + AMP + H+ | cytosol | 2.7.6.2 | UEA97125.1 | -
rxn03909_c0: 1-Deoxy-D-xylulose-5-phosphate pyruvate-lyase (carboxylating) | Pyruvate + H+ + Glyceraldehyde3-phosphate → CO2 + 1-deoxy-D-xylulose5-phosphate | cytosol | 2.2.1.7 | UEA97470.1 or UEA96965.1 | -
rxn16823_c0: 2-(2-carboxy-4-methylthiazol-5-yl)ethyl phosphate isomerase | (2R,5Z)-4-methyl-5-[2-(phosphonatooxy)ethylidene]-2,5-dihydro-1,3-thiazole-2-carboxylate → 2-(2-Carboxy-4-methylthiazol-5-yl)ethyl phosphate | cytosol | 5.3.99.10 | UEA97523.1 | -